Organism: Homo sapiens
Category: Metabolic

Description:
A triglyceride (TG, triacylglycerol, TAG, or triacylglyceride) is an ester derived from glycerol and three fatty acids. Triglycerides are the main constituents of body fat in humans and other animals, as well as vegetable fat. They are also present in the blood to enable the bidirectional transference of adipose fat and blood glucose from the liver, and are a major component of human skin oils. (Wikipedia) De novo biosynthesis of triglycerides is also known as the phosphatidic acid pathway, and it is mainly associated with the liver and adipose tissue. All membrane-localized enzymes are coloured dark green in the image. First, dihydroxyacetone phosphate (or glycerone phosphate) from glycolysis is used by the cytosolic enzyme glycerol-3-phosphate dehydrogenase [NAD(+)] to synthesize sn-glycerol 3-phosphate. Second, the mitochondrial outer membrane enzyme glycerol-3-phosphate acyltransferase esterifies an acyl-group to the sn-1 position of sn-glycerol 3-phosphate to form 1-acyl-sn-glycerol 3-phosphate (lysophosphatidic acid or LPA). The next three steps are localized to the endoplasmic reticulum membrane. The enzyme 1-acyl-sn-glycerol-3-phosphate acyltransferase converts LPA into phosphatidic acid (1,2-diacyl-sn-glycerol 3-phosphate) by esterifying an acyl-group to the sn-2 position of the glycerol backbone. Next, magnesium-dependent phosphatidate phosphatase catalyzes the conversion of phosphatidic acid into diacylglycerol. Last, the enzyme diacylglycerol O-acyltransferase synthesizes triacylglycerol from diacylglycerol and a fatty acyl-CoA.

Reactions:
1. NADH + Dihydroxyacetone phosphate + Hydrogen Ion => NAD + Glycerol 3-phosphate; catalysed by Glycerol-3-phosphate dehydrogenase [NAD(+)], cytoplasmic (GPD1)
2. Decanoyl-CoA + Glycerol 3-phosphate => Coenzyme A + LPA(10:0/0:0); catalysed by Glycerol-3-phosphate acyltransferase 1, mitochondrial (GPAM)
3. Isohexadecanoyl-CoA + LPA(10:0/0:0) => Coenzyme A + PA(10:0/i-16:0); catalysed by 1-acyl-sn-glycerol-3-phosphate acyltransferase alpha (AGPAT1)
4. Water + PA(10:0/i-16:0) => DG(10:0/i-16:0/0:0) + Phosphate; catalysed by Phosphatidate phosphatase LPIN1 (LPIN1)
5. DG(10:0/i-16:0/0:0) + Anteisopentacosanoyl-CoA => Coenzyme A + TG(10:0/i-16:0/a-25:0); catalysed by Diacylglycerol O-acyltransferase 1 (DGAT1)

Linked pathways:
Glycolysis via Dihydroxyacetone phosphate

Proteins:
Glycerol-3-phosphate acyltransferase 1, mitochondrial (GPAM, Q9HCL2); Glycerol-3-phosphate dehydrogenase [NAD(+)], cytoplasmic (GPD1, P21695); 1-acyl-sn-glycerol-3-phosphate acyltransferase alpha (AGPAT1, Q99943); Diacylglycerol O-acyltransferase 1 (DGAT1, O75907); Phosphatidate phosphatase LPIN1 (LPIN1, Q14693)

Metabolites:
Anteisopentacosanoyl-CoA; Coenzyme A; DG(10:0/i-16:0/0:0); Decanoyl-CoA; Dihydroxyacetone phosphate; Glycerol 3-phosphate; Hydrogen Ion; Isohexadecanoyl-CoA; LPA(10:0/0:0); NAD; NADH; PA(10:0/i-16:0); Phosphate; TG(10:0/i-16:0/a-25:0); Water

References:
PMID 18238778, PMID 21873652, PMID 16214399, PMID 8944226, PMID 24549054, PMID 7772607, PMID 14702039, PMID 17974005

Pathway: De Novo Triacylglycerol Biosynthesis TG(10:0/i-16:0/a-25:0) (SMP0032194, PW033093)